KBase model GCF_000253275.1: Glycerophospholipid metabolism
Organism: Flavobacterium branchiophilum FL-15
49 reactions and 9 genes.
The model file names no subsystems; reactions are grouped by the subsystem or pathway that their identifiers have in BiGG, VMH, KEGG or MetaCyc, so a group may be only a fragment of its pathway.

1. 1-tetradecanoyl-sn-glycerol 3-phosphate O-acyltransferase (n-C14:0), EC 2.3.1.51
   H+ + Myristoyl-ACP + 1-tetradecanoyl-sn-glycerol 3-phosphate -> ACP + 1,2-ditetradecanoyl-sn-glycerol 3-phosphate  (cytosol)
   Genes: FBFL15_RS00090 and FBFL15_RS01490

2. CDP-diacylglycerol synthetase (n-C14:0), EC 2.7.7.41
   CTP + 1,2-ditetradecanoyl-sn-glycerol 3-phosphate <-> PPi + H+ + CDP-1,2-ditetradecanoylglycerol  (cytosol)
   Genes: FBFL15_RS07895

3. Phosphatidylserine syntase (n-C14:0), EC 2.7.8.8
   L-Serine + CDP-1,2-ditetradecanoylglycerol -> CMP + 2 H+ + phosphatidylserine ditetradecanoyl  (cytosol)
   Genes: FBFL15_RS09680

4. Phosphatidylserine decarboxylase (n-C14:0), EC 4.1.1.65
   2 H+ + phosphatidylserine ditetradecanoyl <-> CO2 + phosphatidylethanolamine ditetradecanoyl  (cytosol)
   Genes: FBFL15_RS07890

5. Phosphatidylglycerol synthase (n-C14:0), EC 2.7.8.5
   Glycerol-3-phosphate + CDP-1,2-ditetradecanoylglycerol <-> CMP + Phosphatidylglycerophosphate ditetradecanoyl  (cytosol)
   Genes: FBFL15_RS13665

6. diacylglycerol kinase (n-C14:0), EC 2.7.1.107
   ATP + 1,2-Diacyl-sn-glycerol ditetradecanoyl <-> ADP + 1,2-ditetradecanoyl-sn-glycerol 3-phosphate  (cytosol)
   Genes: FBFL15_RS09150

7. diacylglycerol kinase (n-C14:1), EC 2.7.1.107
   ATP + 1,2-Diacyl-sn-glycerol ditetradec-7-enoyl <-> ADP + 1,2-ditetradec-7-enoyl-sn-glycerol 3-phosphate  (cytosol)
   Genes: FBFL15_RS09150

8. CDP-diacylglycerol synthetase (n-C14:1), EC 2.7.7.41
   CTP + 1,2-ditetradec-7-enoyl-sn-glycerol 3-phosphate <-> PPi + H+ + CDP-1,2-ditetradec-7-enoylglycerol  (cytosol)
   Genes: FBFL15_RS07895

9. Phosphatidylglycerol synthase (n-C14:1), EC 2.7.8.5
   Glycerol-3-phosphate + CDP-1,2-ditetradec-7-enoylglycerol <-> CMP + Phosphatidylglycerophosphate ditetradec-7-enoyl  (cytosol)
   Genes: FBFL15_RS13665

10. Phosphatidylserine syntase (n-C14:1), EC 2.7.8.8
   L-Serine + CDP-1,2-ditetradec-7-enoylglycerol -> CMP + 2 H+ + phosphatidylserine ditetradec-7-enoyl  (cytosol)
   Genes: FBFL15_RS09680

11. Phosphatidylserine decarboxylase (n-C14:1), EC 4.1.1.65
   2 H+ + phosphatidylserine ditetradec-7-enoyl <-> CO2 + phosphatidylethanolamine ditetradec-7-enoyl  (cytosol)
   Genes: FBFL15_RS07890

12. Glycerophosphodiester phosphodiesterase (Glycerophosphoglycerol), EC 3.1.4.46
   H2O + Glycerophosphoglycerol -> H+ + Glycerol-3-phosphate + Glycerol  (cytosol)
   Genes: FBFL15_RS11265

13. sn-Glycerol-3-phosphate:NADP+ 2-oxidoreductase, EC 1.1.1.94
   NADP + Glycerol-3-phosphate <-> NADPH + H+ + Glycerone-phosphate  (cytosol)
   Genes: FBFL15_RS15220

14. sn-Glycerol-3-phosphate:NAD+ 2-oxidoreductase, EC 1.1.1.8, 1.1.1.94
   NAD + Glycerol-3-phosphate <-> NADH + H+ + Glycerone-phosphate  (cytosol)
   Genes: FBFL15_RS15220

15. Phosphatidylglycerol synthase (n-C16:0), EC 2.7.8.5
   Glycerol-3-phosphate + CDP-1,2-dihexadecanoylglycerol <-> CMP + Phosphatidylglycerophosphate dihexadecanoyl  (cytosol)
   Genes: FBFL15_RS13665

16. Phosphatidylglycerol synthase (n-C18:1), EC 2.7.8.5
   Glycerol-3-phosphate + CDP-1,2-dioctadec-11-enoylglycerol <-> CMP + Phosphatidylglycerophosphate dioctadec-11-enoyl  (cytosol)
   Genes: FBFL15_RS13665

17. Phosphatidylglycerol synthase (n-C18:0), EC 2.7.8.5
   Glycerol-3-phosphate + CDP-1,2-dioctadecanoylglycerol <-> CMP + Phosphatidylglycerophosphate dioctadecanoyl  (cytosol)
   Genes: FBFL15_RS13665

18. phosphatidylglycerol phosphate phosphatase (n-C18:0), EC 3.1.3.27
   H2O + Phosphatidylglycerophosphate dioctadecanoyl -> Phosphate + H+ + Phosphatidylglycerol dioctadecanoyl  (cytosol)

19. Phosphatidylglycerol synthase (n-C12:0), EC 2.7.8.5
   Glycerol-3-phosphate + CDP-1,2-didodecanoylglycerol <-> CMP + Phosphatidylglycerophosphate didodecanoyl  (cytosol)
   Genes: FBFL15_RS13665

20. Phosphatidylglycerol synthase (n-C16:1), EC 2.7.8.5
   Glycerol-3-phosphate + CDP-1,2-dihexadec-9-enoylglycerol <-> CMP + Phosphatidylglycerophosphate dihexadec-9-enoyl  (cytosol)
   Genes: FBFL15_RS13665

21. glycerol-3-phosphate acyltransferase (C18:0), EC 2.3.1.15
   H+ + Glycerol-3-phosphate + Octadecanoyl-ACP -> ACP + 1-octadecanoyl-sn-glycerol 3-phosphate  (cytosol)

22. 1-octadecanoyl-sn-glycerol 3-phosphate O-acyltransferase (n-C18:0), EC 2.3.1.51
   2 H+ + Octadecanoyl-ACP + 1-octadecanoyl-sn-glycerol 3-phosphate -> ACP + 1,2-dioctadecanoyl-sn-glycerol 3-phosphate  (cytosol)
   Genes: FBFL15_RS00090 and FBFL15_RS01490

23. CDP-diacylglycerol synthetase (n-C18:0), EC 2.7.7.41
   CTP + 1,2-dioctadecanoyl-sn-glycerol 3-phosphate <-> PPi + H+ + CDP-1,2-dioctadecanoylglycerol  (cytosol)
   Genes: FBFL15_RS07895

24. Phosphatidylserine syntase (n-C18:0), EC 2.7.8.8
   L-Serine + CDP-1,2-dioctadecanoylglycerol -> CMP + 2 H+ + phosphatidylserine dioctadecanoyl  (cytosol)
   Genes: FBFL15_RS09680

25. Phosphatidylserine decarboxylase (n-C18:0), EC 4.1.1.65
   2 H+ + phosphatidylserine dioctadecanoyl <-> CO2 + phosphatidylethanolamine dioctadecanoyl  (cytosol)
   Genes: FBFL15_RS07890

26. diacylglycerol kinase (n-C18:0), EC 2.7.1.107
   ATP + 1,2-Diacyl-sn-glycerol dioctadecanoyl <-> ADP + 1,2-dioctadecanoyl-sn-glycerol 3-phosphate  (cytosol)
   Genes: FBFL15_RS09150

27. 1-tetradecanoyl-sn-glycerol 3-phosphate O-acyltransferase (n-C12:0), EC 2.3.1.51
   H+ + Dodecanoyl-ACP + 1-dodecanoyl-sn-glycerol 3-phosphate -> ACP + 1,2-didodecanoyl-sn-glycerol 3-phosphate  (cytosol)
   Genes: FBFL15_RS00090 and FBFL15_RS01490

28. CDP-diacylglycerol synthetase (n-C12:0), EC 2.7.7.41
   CTP + 1,2-didodecanoyl-sn-glycerol 3-phosphate <-> PPi + H+ + CDP-1,2-didodecanoylglycerol  (cytosol)
   Genes: FBFL15_RS07895

29. Phosphatidylserine syntase (n-C12:0), EC 2.7.8.8
   L-Serine + CDP-1,2-didodecanoylglycerol -> CMP + 2 H+ + phosphatidylserine didodecanoyl  (cytosol)
   Genes: FBFL15_RS09680

30. Phosphatidylserine decarboxylase (n-C12:0), EC 4.1.1.65
   2 H+ + phosphatidylserine didodecanoyl <-> CO2 + phosphatidylethanolamine didodecanoyl  (cytosol)
   Genes: FBFL15_RS07890

31. diacylglycerol kinase (n-C12:0), EC 2.7.1.107
   ATP + 1,2-Diacyl-sn-glycerol didodecanoyl <-> ADP + 1,2-didodecanoyl-sn-glycerol 3-phosphate  (cytosol)
   Genes: FBFL15_RS09150

32. sn-Glycero-3-phosphocholine glycerophosphohydrolase, EC 3.1.4.2, 3.1.4.46
   H2O + Glycerophosphocholine -> H+ + Glycerol-3-phosphate + Choline  (cytosol)
   Genes: FBFL15_RS11265

33. diacylglycerol kinase (n-C18:1), EC 2.7.1.107
   ATP + 1,2-Diacyl-sn-glycerol dioctadec-11-enoyl <-> ADP + 1,2-dioctadec-11-enoyl-sn-glycerol 3-phosphate  (cytosol)
   Genes: FBFL15_RS09150

34. CDP-diacylglycerol synthetase (n-C18:1), EC 2.7.7.41
   CTP + 1,2-dioctadec-11-enoyl-sn-glycerol 3-phosphate <-> PPi + H+ + CDP-1,2-dioctadec-11-enoylglycerol  (cytosol)
   Genes: FBFL15_RS07895

35. Phosphatidylserine syntase (n-C18:1), EC 2.7.8.8
   L-Serine + CDP-1,2-dioctadec-11-enoylglycerol -> CMP + 2 H+ + phosphatidylserine dioctadec-11-enoyl  (cytosol)
   Genes: FBFL15_RS09680

36. Phosphatidylserine decarboxylase (n-C18:1), EC 4.1.1.65
   2 H+ + phosphatidylserine dioctadec-11-enoyl <-> CO2 + phosphatidylethanolamine dioctadec-11-enoyl  (cytosol)
   Genes: FBFL15_RS07890

37. diacylglycerol kinase (n-C16:0), EC 2.7.1.107
   ATP + 1,2-Diacyl-sn-glycerol dihexadecanoyl <-> ADP + 1,2-dihexadecanoyl-sn-glycerol 3-phosphate  (cytosol)
   Genes: FBFL15_RS09150

38. CDP-diacylglycerol synthetase (n-C16:0), EC 2.7.7.41
   CTP + 1,2-dihexadecanoyl-sn-glycerol 3-phosphate <-> PPi + H+ + CDP-1,2-dihexadecanoylglycerol  (cytosol)
   Genes: FBFL15_RS07895

39. Phosphatidylserine syntase (n-C16:0), EC 2.7.8.8
   L-Serine + CDP-1,2-dihexadecanoylglycerol -> CMP + 2 H+ + phosphatidylserine dihexadecanoyl  (cytosol)
   Genes: FBFL15_RS09680

40. Phosphatidylserine decarboxylase (n-C16:0), EC 4.1.1.65
   2 H+ + phosphatidylserine dihexadecanoyl <-> CO2 + phosphatidylethanolamine dihexadecanoyl  (cytosol)
   Genes: FBFL15_RS07890

41. 1-hexadecanoyl-sn-glycerol 3-phosphate O-acyltransferase (n-C16:0), EC 2.3.1.51
   H+ + Palmitoyl-ACP + 1-hexadecanoyl-sn-glycerol 3-phosphate -> ACP + 1,2-dihexadecanoyl-sn-glycerol 3-phosphate  (cytosol)
   Genes: FBFL15_RS00090 and FBFL15_RS01490

42. 1-tetradec-7-enoyl-sn-glycerol 3-phosphate O-acyltransferase (n-C14:1), EC 2.3.1.51
   H+ + Tetradecenoyl-ACP + 1-tetradec-7-enoyl-sn-glycerol 3-phosphate -> ACP + 1,2-ditetradec-7-enoyl-sn-glycerol 3-phosphate  (cytosol)
   Genes: FBFL15_RS00090 and FBFL15_RS01490

43. 1-octadec-7-enoyl-sn-glycerol 3-phosphate O-acyltransferase (n-C18:1), EC 2.3.1.51
   H+ + Octadecenoyl-ACP + 1-octadec-11-enoyl-sn-glycerol 3-phosphate -> ACP + 1,2-dioctadec-11-enoyl-sn-glycerol 3-phosphate  (cytosol)
   Genes: FBFL15_RS00090 and FBFL15_RS01490

44. sn-Glycero-3-phosphoethanolamine glycerophosphohydrolase, EC 3.1.4.2, 3.1.4.46
   H2O + Glycerophosphoethanolamine -> H+ + Glycerol-3-phosphate + Aminoethanol  (cytosol)
   Genes: FBFL15_RS11265

45. 1-hexadec-7-enoyl-sn-glycerol 3-phosphate O-acyltransferase (n-C16:1), EC 2.3.1.51
   H+ + Hexadecenoyl-ACP + 1-hexadec-9-enoyl-sn-glycerol 3-phosphate -> ACP + 1,2-dihexadec-9-enoyl-sn-glycerol 3-phosphate  (cytosol)
   Genes: FBFL15_RS00090 and FBFL15_RS01490

46. CDP-diacylglycerol synthetase (n-C16:1), EC 2.7.7.41
   CTP + 1,2-dihexadec-9-enoyl-sn-glycerol 3-phosphate <-> PPi + H+ + CDP-1,2-dihexadec-9-enoylglycerol  (cytosol)
   Genes: FBFL15_RS07895

47. Phosphatidylserine syntase (n-C16:1), EC 2.7.8.8
   L-Serine + CDP-1,2-dihexadec-9-enoylglycerol -> CMP + 2 H+ + phosphatidylserine dihexadec-9-enoyl  (cytosol)
   Genes: FBFL15_RS09680

48. Phosphatidylserine decarboxylase (n-C16:1), EC 4.1.1.65
   2 H+ + phosphatidylserine dihexadec-9-enoyl <-> CO2 + phosphatidylethanolamine dihexadec-9enoyl  (cytosol)
   Genes: FBFL15_RS07890

49. diacylglycerol kinase (n-C16:1), EC 2.7.1.107
   ATP + 1,2-Diacyl-sn-glycerol dihexadec-9-enoyl <-> ADP + 1,2-dihexadec-9-enoyl-sn-glycerol 3-phosphate  (cytosol)
   Genes: FBFL15_RS09150

Genes: FBFL15_RS00090, FBFL15_RS01490, FBFL15_RS09150, FBFL15_RS07895, FBFL15_RS09680, FBFL15_RS11265, FBFL15_RS07890, FBFL15_RS15220, FBFL15_RS13665